One subsystem of Path2Models BMID000000140320, a genome-scale metabolic model of Listeria monocytogenes serotype 1/2a (strain 08-5578): 1 reaction and 6 genes.
The model assigns no subsystems; reactions are grouped by the KEGG pathway of their KEGG reaction, so a group may be only a fragment of its pathway. Arrows are two-way because the pipeline did not curate directions.

1. R07671, EC 2.7.1.69
   ascorbate + Protein N(pi)-phospho-L-histidine ⇌ Protein histidine + L-ascorbate-6-phosphate  (intracellular)
   Genes: LM5578_0209 or LM5578_0210 or LM5578_0211 or LM5578_2172 or LM5578_2173 or LM5578_2174

Subsystem: Ascorbate and aldarate metabolism